One subsystem of AGORA2 Acinetobacter baumannii Naval 72, a genome-scale metabolic model of Acinetobacter baumannii Naval 72, version 2.01: 22 reactions and 24 genes.

- O-Acetyl-L-homoserine + Reduced thioredoxin + thiosulfate(2-) <=> Acetate + H+ + L-homocysteine + Sulfite + Oxidized thioredoxin in the cytosol. O-Acetyl-L-homoserine acetate-lyase (EC 2.5.1.49), encoded by ACINNAV72_RS11100 or ACINNAV72_RS05575. MetaNetX MNXR93985.
- O-Acetyl-L-serine + Reduced thioredoxin + thiosulfate(2-) <=> Acetate + L-cysteine + H+ + Sulfite + Oxidized thioredoxin in the cytosol. cysteine synthase (Thiosulfate) (EC 2.5.1.47), encoded by ACINNAV72_RS17980. MetaNetX MNXR82091.
- L-cysteine + H2O => Hydrogen sulfide + Ammonium + Pyruvate in the cytosol. Cysteine Desulfhydrase (EC 4.4.1.1), encoded by ACINNAV72_RS11795. MetaNetX MNXR82085.
- O-Acetyl-L-homoserine + Hydrogen sulfide => Acetate + H+ + L-homocysteine in the cytosol. O-acetylhomoserine (thiol)-lyase (EC 2.5.1.49), encoded by 903908.3.1348.peg or 903908.3.217.peg. MetaNetX MNXR30666.
- S-Adenosyl-L-homocysteine + H2O <=> Adenosine + L-homocysteine in the cytosol. Adenosylhomocysteinase (EC 3.3.1.1), encoded by ACINNAV72_RS08835. MetaNetX MNXR578.
- L-homocysteine + L-serine => L-cystathionine + H2O in the cytosol. Cystathionine Beta-Synthase (EC 4.2.1.22), encoded by 903908.3.2722_5.peg or 903908.3.3013_7.peg. Rhea 10115; KEGG R01290; MetaNetX MNXR97019.
- L-cystathionine + H2O => L-homocysteine + Ammonium + Pyruvate in the cytosol. cystathionine b-lyase (EC 4.4.1.8), encoded by 903908.3.1489_18.peg. MetaNetX MNXR93712.
- S-Adenosyl-L-methionine + L-homocysteine => S-Adenosyl-L-homocysteine + H+ + L-methionine in the cytosol. homocysteine S-methyltransferase (EC 2.1.1.10), encoded by 903908.3.3243.peg. MetaNetX MNXR2929.
- 5 Methyltetrahydropteroyltri L glutamate + S-Adenosyl-L-homocysteine + H+ <=> S-Adenosyl-L-methionine + Tetrahydropteroyltri L glutamate in the cytosol. Methyltransferase (EC 2.1.1.-), encoded by ACINNAV72_RS16570. MetaNetX MNXR29256.
- S-Adenosyl-L-homocysteine + H2O <=> Adenine + S-Ribosyl-L-homocysteine in the cytosol. S-adenosylhomocysteine nucleosidase reversible (EC 3.2.2.9), encoded by ACINNAV72_RS15995 and ACINNAV72_RS15995. MetaNetX MNXR579.
- ATP + H2O + L-methionine => S-Adenosyl-L-methionine + phosphate + Diphosphate in the cytosol. Methionine Adenosyltransferase (EC 2.5.1.6), encoded by ACINNAV72_RS04875. Rhea 21083; KEGG R00177; MetaNetX MNXR101407.
- L-Methionine Sulfoxide + Reduced thioredoxin <=> H2O + L-methionine + Oxidized thioredoxin in the cytosol. L-methionine-S-oxide reductase, reversible (EC 1.8.4.13, 1.8.4.14), encoded by ACINNAV72_RS13670. MetaNetX MNXR83306.
- L-homocysteine + S-Methyl-L-methionine => H+ + 2 L-methionine in the cytosol. Homocysteine Methyltransferase (EC 2.1.1.10), encoded by ACINNAV72_RS20520. MetaNetX MNXR2930.
- 5-Methyltetrahydrofolate + L-homocysteine => H+ + L-methionine + 5,6,7,8-Tetrahydrofolate in the cytosol. Methionine Synthase (EC 2.1.1.13), encoded by 903908.3.3194.peg. Rhea 11175; KEGG R00946; MetaNetX MNXR101481.
- 5 Methyltetrahydropteroyltri L glutamate + L-homocysteine => L-methionine + Tetrahydropteroyltri L glutamate in the cytosol. 5 methyltetrahydropteroyltriglutamate homocysteine S methyltransferase (EC 2.1.1.14), encoded by 903908.3.2442_18.peg. MetaNetX MNXR7613.
- O-Acetyl-L-serine + Hydrogen sulfide => Acetate + L-cysteine + H+ in the cytosol. cysteine synthase (EC 2.5.1.47), encoded by 903908.3.2722_5.peg or 903908.3.3013_7.peg. MetaNetX MNXR30965.
- Hydrogen sulfide + O-Succinyl-L-homoserine => H+ + L-homocysteine + Succinate in the cytosol. O-succinylhomoserine lyase (H2S), irreversible (EC 4.2.99.9), encoded by ACINNAV72_RS11100 or ACINNAV72_RS05575. MetaNetX MNXR32404.
- L-homoserine + Succinyl-CoA => CoA + O-Succinyl-L-homoserine in the cytosol. homoserine O-succinyltransferase (EC 2.3.1.46), encoded by 903908.3.1878.peg. MetaNetX MNXR3051.
- Phosphoadenosine phosphosulfate + Reduced thioredoxin => 2 H+ + adenosine 3,5-bismonophosphate(4-) + Sulfite + Oxidized thioredoxin in the cytosol. RE3009C, encoded by ACINNAV72_RS18835 and ACINNAV72_RS18835. MetaNetX MNXR83571.
- Acetyl-CoA + L-serine => O-Acetyl-L-serine + CoA in the cytosol. Serine acetyltransferase (EC 2.3.1.30), encoded by 903908.3.2620_1.peg or 903908.3.4_1.peg. MetaNetX MNXR4808.
- 2-keto-4-methylthiobutyrate + L-glutamate => 2-Oxoglutarate + L-methionine in the cytosol. 2-keto-4-methylthiobutyrate transamination (EC 2.6.1.5, 2.6.1.57), encoded by ACINNAV72_RS10220. KEGG R07396; MetaNetX MNXR95923.
- L-serine => Ammonium + Pyruvate in the cytosol. L-Serine Ammonia-Lyase Ec:4.3.1.17, encoded by ACINNAV72_RS12345 and ACINNAV72_RS12345. MetaNetX MNXR84190.

Genes: ACINNAV72_RS16570, ACINNAV72_RS08835, ACINNAV72_RS15995, 903908.3.1348.peg, 903908.3.217.peg, ACINNAV72_RS11100, ACINNAV72_RS05575, ACINNAV72_RS11795, 903908.3.2722_5.peg, 903908.3.3013_7.peg, ACINNAV72_RS17980, 903908.3.1489_18.peg, 903908.3.3243.peg, ACINNAV72_RS20520, 903908.3.1878.peg, ACINNAV72_RS04875, 903908.3.3194.peg, ACINNAV72_RS13670, 903908.3.2442_18.peg, ACINNAV72_RS18835, 903908.3.2620_1.peg, 903908.3.4_1.peg, ACINNAV72_RS10220, ACINNAV72_RS12345

Subsystem: Methionine and cysteine metabolism